pyrimidine deoxyribonucleotide phosphorylation in Phocaeicola dorei DSM 17855
Subsystem of Generated by homology with MetaCyc database (JunGeng/Microbiota-D3), a genome-scale metabolic model of Phocaeicola dorei DSM 17855. It holds 3 reactions and 3 genes.

reaction | equation | compartment | EC | gene rule | PMID
dTDP kinase | ATP + dTDP → ADP + dTTP | system | 2.7.4.6 | GKD17_RS02135 [WP_007831404.1] or ndk [WP_007840786.1] | -
dCMP kinase | ATP + dCMP → ADP + dCDP | system | 2.7.4.25, 2.7.4.14, 2.7.4.13 | cmk [WP_007836237.1] | -
dCDP kinase | ATP + dCDP → ADP + dCTP | system | 2.7.4.6 | GKD17_RS02135 [WP_007831404.1] or ndk [WP_007840786.1] | -